Latilactobacillus_curvatus_ELA214061__testmultiplegenomes.RAST.fbamodel (TheMEMOLab/SalmonMicrobialGenomeAtlas_SMGA), a genome-scale metabolic model of Latilactobacillus curvatus: subsystems with one or two reactions
The model file names no subsystems; reactions are grouped by the subsystem or pathway that their identifiers have in BiGG, VMH, KEGG or MetaCyc, so a group may be only a fragment of its pathway.

1. sn glycerol 3 phosphate ubiquinone 8 oxidoreductase, EC 1.1.5.3, 1.1.99.5
   Glycerol-3-phosphate + Ubiquinone-8 -> Glycerone-phosphate + Ubiquinol-8  (cytosol_0)
   Genes: Latilactobacillus_curvatus_ELA214061__testmultiplegenomes.RAST.CDS.177
2. anaerobic glycerol 3 phosphate dehydrogenase, EC 1.1.5.3, 1.1.99.5
   Glycerol-3-phosphate + 2-Demethylmenaquinone 8 -> Glycerone-phosphate + 2-Demethylmenaquinol 8  (cytosol_0)
   Genes: Latilactobacillus_curvatus_ELA214061__testmultiplegenomes.RAST.CDS.177
Subsystem: glycerol-3-phosphate to cytochrome bo oxidase electron transfer

1. diphosphate phosphohydrolase, EC 3.6.1.1
   H2O + PPi -> 2 Phosphate + H+  (cytosol_0)
   Genes: Latilactobacillus_curvatus_ELA214061__testmultiplegenomes.RAST.CDS.691
Subsystem: (aminomethyl)phosphonate degradation

1. ATP:acetate phosphotransferase, EC 2.7.2.1, 2.7.2.15
   ATP + Acetate <-> ADP + Acetylphosphate  (cytosol_0)
   Genes: Latilactobacillus_curvatus_ELA214061__testmultiplegenomes.RAST.CDS.1270 or Latilactobacillus_curvatus_ELA214061__testmultiplegenomes.RAST.CDS.406 or Latilactobacillus_curvatus_ELA214061__testmultiplegenomes.RAST.CDS.608
2. acetyl CoA phosphate acetyltransferase, EC 2.3.1.8
   Phosphate + Acetyl-CoA <-> CoA + Acetylphosphate  (cytosol_0)
   Genes: Latilactobacillus_curvatus_ELA214061__testmultiplegenomes.RAST.CDS.564
Subsystem: Taurine and hypotaurine metabolism

1. acetaldehyde:NAD+ oxidoreductase (CoA-acetylating), EC 1.2.1.10
   NAD + CoA + Acetaldehyde <-> NADH + Acetyl-CoA + H+  (cytosol_0)
   Genes: (Latilactobacillus_curvatus_ELA214061__testmultiplegenomes.RAST.CDS.1308 or Latilactobacillus_curvatus_ELA214061__testmultiplegenomes.RAST.CDS.1119 or Latilactobacillus_curvatus_ELA214061__testmultiplegenomes.RAST.CDS.1007) or Latilactobacillus_curvatus_ELA214061__testmultiplegenomes.RAST.CDS.1308
2. L-Phenylalanine:2-oxoglutarate aminotransferase, EC 2.6.1.1, 2.6.1.5, 2.6.1.57
   2-Oxoglutarate + L-Phenylalanine <-> L-Glutamate + Phenylpyruvate  (cytosol_0)
   Genes: Latilactobacillus_curvatus_ELA214061__testmultiplegenomes.RAST.CDS.556
Subsystem: Phenylalanine metabolism

1. Acetyl-CoA:acetyl-CoA C-acetyltransferase, EC 2.3.1.9
   2 Acetyl-CoA -> CoA + Acetoacetyl-CoA  (cytosol_0)
   Genes: Latilactobacillus_curvatus_ELA214061__testmultiplegenomes.RAST.CDS.1357 or Latilactobacillus_curvatus_ELA214061__testmultiplegenomes.RAST.CDS.1357
Subsystem: Fatty Acid Degradation

1. glycerol transport in/out via diffusion reversible
   Glycerol [cytosol_0] <-> Glycerol [extracellular_0]
   Genes: Latilactobacillus_curvatus_ELA214061__testmultiplegenomes.RAST.CDS.938 or Latilactobacillus_curvatus_ELA214061__testmultiplegenomes.RAST.CDS.176 or Latilactobacillus_curvatus_ELA214061__testmultiplegenomes.RAST.CDS.321
Subsystem: glycerol degradation I

1. ATP:riboflavin 5'-phosphotransferase, EC 2.7.1.26
   ATP + Riboflavin <-> ADP + FMN + H+  (cytosol_0)
   Genes: Latilactobacillus_curvatus_ELA214061__testmultiplegenomes.RAST.CDS.266
2. ATP:FMN adenylyltransferase, EC 2.7.7.2
   ATP + FMN -> PPi + FAD  (cytosol_0)
   Genes: Latilactobacillus_curvatus_ELA214061__testmultiplegenomes.RAST.CDS.266
Subsystem: Riboflavin metabolism

1. D-glucose transport in via proton symport
   D-Glucose [extracellular_0] + H+ [extracellular_0] -> D-Glucose [cytosol_0] + H+ [cytosol_0]
   Genes: Latilactobacillus_curvatus_ELA214061__testmultiplegenomes.RAST.CDS.284
Subsystem: 1,3-propanediol biosynthesis (engineered)

1. propanoyl CoA NADP plus 2 oxidoreductase, EC 1.3.1.-, 1.3.1.84
   NADPH + Acrylyl-CoA <-> NADP + Propionyl-CoA  (cytosol_0)
   Genes: Latilactobacillus_curvatus_ELA214061__testmultiplegenomes.RAST.CDS.543
Subsystem: Carbon fixation pathways in prokaryotes

1. Superoxide:superoxide oxidoreductase, EC 1.15.1.1
   O2 + H2O2 -> 2 H+ + 2 O2-  (cytosol_0)
   Genes: Latilactobacillus_curvatus_ELA214061__testmultiplegenomes.RAST.CDS.1150
Subsystem: superoxide radicals degradation

1. F1 ATPase, EC 3.6.3.14, 7.1.2.2
   ADP [cytosol_0] + Phosphate [cytosol_0] + 4 H+ [extracellular_0] <-> H2O [cytosol_0] + ATP [cytosol_0] + 3 H+ [cytosol_0]
   Genes: Latilactobacillus_curvatus_ELA214061__testmultiplegenomes.RAST.CDS.357 or (Latilactobacillus_curvatus_ELA214061__testmultiplegenomes.RAST.CDS.363 and Latilactobacillus_curvatus_ELA214061__testmultiplegenomes.RAST.CDS.360 and Latilactobacillus_curvatus_ELA214061__testmultiplegenomes.RAST.CDS.361 and Latilactobacillus_curvatus_ELA214061__testmultiplegenomes.RAST.CDS.362 and Latilactobacillus_curvatus_ELA214061__testmultiplegenomes.RAST.CDS.359) or Latilactobacillus_curvatus_ELA214061__testmultiplegenomes.RAST.CDS.356
Subsystem: ATP biosynthesis

1. D-lactate dehydrogenase, EC 1.1.-.-, 1.1.2.4, 1.1.5.-
   D-Lactate + Ubiquinone-8 -> Pyruvate + Ubiquinol-8  (cytosol_0)
   Genes: Latilactobacillus_curvatus_ELA214061__testmultiplegenomes.RAST.CDS.257
Subsystem: superpathway of methylglyoxal degradation

1. dihydronicotinamide adenine dinucleotide coenzyme Q reductase, EC 1.6.5.2, 1.6.5.3, 1.6.5.9
   NADH + H+ + Ubiquinone-8 -> NAD + Ubiquinol-8  (cytosol_0)
   Genes: Latilactobacillus_curvatus_ELA214061__testmultiplegenomes.RAST.CDS.516 or (Latilactobacillus_curvatus_ELA214061__testmultiplegenomes.RAST.CDS.1833 or Latilactobacillus_curvatus_ELA214061__testmultiplegenomes.RAST.CDS.377)
Subsystem: aerobic respiration I (cytochrome c)

1. ATP:glycerol 3-phosphotransferase, EC 2.7.1.30
   ATP + Glycerol -> ADP + H+ + Glycerol-3-phosphate  (cytosol_0)
   Genes: Latilactobacillus_curvatus_ELA214061__testmultiplegenomes.RAST.CDS.178
2. Glycerol:NAD+ oxidoreductase, EC 1.1.1.-, 1.1.1.1, 1.1.1.21
   NAD + Glycerol <-> NADH + H+ + D-Glyceraldehyde  (cytosol_0)
   Genes: Latilactobacillus_curvatus_ELA214061__testmultiplegenomes.RAST.CDS.1007 or Latilactobacillus_curvatus_ELA214061__testmultiplegenomes.RAST.CDS.1119 or Latilactobacillus_curvatus_ELA214061__testmultiplegenomes.RAST.CDS.1308
Subsystem: Glycerolipid metabolism

1. ATP:Sedoheptulose 7-phosphate 1-phosphotransferase, EC 2.7.1.11
   ATP + Sedoheptulose7-phosphate -> ADP + H+ + Sedoheptulose 1,7-bisphosphate  (cytosol_0)
   Genes: Latilactobacillus_curvatus_ELA214061__testmultiplegenomes.RAST.CDS.633
Subsystem: sedoheptulose bisphosphate bypass

1. D glucose 6 phosphate NADP plus 1 oxidoreductase, EC 1.1.1.363, 1.1.1.49
   NADP + D-glucose-6-phosphate -> NADPH + H+ + 6-phospho-D-glucono-1-5-lactone  (cytosol_0)
   Genes: Latilactobacillus_curvatus_ELA214061__testmultiplegenomes.RAST.CDS.1306
Subsystem: pentose phosphate pathway (oxidative branch) I

1. S 2 Hydroxy 2 methyl 3 oxobutanoate carboxy lyase, EC 4.1.1.5
   H+ + (2S)-2-hydroxy-2-methyl-3-oxobutanoate -> CO2 + (-)-acetoin  (cytosol_0)
   Genes: Latilactobacillus_curvatus_ELA214061__testmultiplegenomes.RAST.CDS.681
Subsystem: Butanoate metabolism

1. rxn46184_c0, EC 1.2.7.12
   H2O + Formyl-methanofurans + 2 Oxidizedferredoxin <-> CO2 + H+ + Methanofurans + 2 Reducedferredoxin  (cytosol_0)
   Genes: Latilactobacillus_curvatus_ELA214061__testmultiplegenomes.RAST.CDS.974 or Latilactobacillus_curvatus_ELA214061__testmultiplegenomes.RAST.CDS.975
Subsystem: methanogenesis from H2 and CO2

1. Isochorismate pyruvate-hydrolase, EC 3.3.2.1
   H2O + Isochorismate -> Pyruvate + 2,3-Dihydroxy-2,3-dihydrobenzoate  (cytosol_0)
   Genes: Latilactobacillus_curvatus_ELA214061__testmultiplegenomes.RAST.CDS.1246 or Latilactobacillus_curvatus_ELA214061__testmultiplegenomes.RAST.CDS.1245
Subsystem: Biosynthesis of siderophore group nonribosomal peptides

1. carbamate hydro-lyase, EC 3.5.1.110, 4.2.1.104
   2 H+ + Carbamate -> CO2 + NH3  (cytosol_0)
   Genes: unknown gene
Subsystem: Nitrogen metabolism

1. 1D myo Inositol 1 phosphate phosphohydrolase, EC 3.1.3.25
   H2O + Inositol 1-phosphate -> Phosphate + L-Inositol  (cytosol_0)
   Genes: Latilactobacillus_curvatus_ELA214061__testmultiplegenomes.RAST.CDS.914
2. 1D myo Inositol 4 phosphate phosphohydrolase, EC 3.1.3.25
   H2O + Inositol 4-phosphate -> Phosphate + L-Inositol  (cytosol_0)
   Genes: Latilactobacillus_curvatus_ELA214061__testmultiplegenomes.RAST.CDS.914
Subsystem: Inositol phosphate metabolism

1. UDP N acetyl D mannosamine N acetyl beta D glucosaminyldiphosphoundecaprenol beta 1 4 N acetylmannosaminyltransferase, EC 2.4.1.187
   UDP-N-acetyl-D-mannosamine + Undecaprenyl diphospho N-acetyl-glucosamine <-> UDP + N-Acetyl-beta-D-mannosaminyl-1,4-N-acetyl-D- glucosaminyldiphosphoundecaprenol  (cytosol_0)
   Genes: Latilactobacillus_curvatus_ELA214061__testmultiplegenomes.RAST.CDS.1655
Subsystem: poly(ribitol phosphate) wall teichoic acid biosynthesis I (B. subtilis)

1. acetyl CoA acetoacetyl CoA C acetyltransferase thioester hydrolysing carboxymethyl forming, EC 2.3.3.10, 4.1.3.5
   H2O + Acetyl-CoA + Acetoacetyl-CoA -> CoA + H+ + HMG-CoA  (cytosol_0)
   Genes: Latilactobacillus_curvatus_ELA214061__testmultiplegenomes.RAST.CDS.1355
Subsystem: Synthesis and degradation of ketone bodies

1. UTP:alpha-D-glucose-1-phosphate uridylyltransferase, EC 2.7.7.9
   UTP + Glucose-1-phosphate -> PPi + UDP-glucose  (cytosol_0)
   Genes: Latilactobacillus_curvatus_ELA214061__testmultiplegenomes.RAST.CDS.1366
2. L-Arabitol:NADP+ 1-oxidoreductase, EC 1.1.1.21
   NADP + L-Lyxitol <-> NADPH + H+ + L-Arabinose  (cytosol_0)
   Genes: Latilactobacillus_curvatus_ELA214061__testmultiplegenomes.RAST.CDS.1614 or Latilactobacillus_curvatus_ELA214061__testmultiplegenomes.RAST.CDS.1843 or Latilactobacillus_curvatus_ELA214061__testmultiplegenomes.RAST.CDS.1842
Subsystem: Pentose and glucuronate interconversions

1. ATP:lipoate adenylyltransferase, EC 2.7.7.63
   ATP + Lipoate -> PPi + Lipoyl-AMP  (cytosol_0)
   Genes: Latilactobacillus_curvatus_ELA214061__testmultiplegenomes.RAST.CDS.1113
2. ATP:lipoate adenylyltransferase, EC 2.7.7.63
   ATP + (R)-Lipoic acid -> PPi + Lipoyl-AMP  (cytosol_0)
   Genes: Latilactobacillus_curvatus_ELA214061__testmultiplegenomes.RAST.CDS.1113
Subsystem: Lipoic acid metabolism

1. 6-Amino-2-oxohexanoate cyclation
   2-Oxo-6-aminocaproate -> H2O + H+ + delta1-Piperideine-2-carboxylate  (cytosol_0)
   Genes: unknown gene
Subsystem: Lysine degradation

1. FMNH2:NADP+ oxidoreductase, EC 1.5.1.-, 1.5.1.29, 1.5.1.38
   NADPH + FMN + 2 H+ -> NADP + FMNH2  (cytosol_0)
   Genes: Latilactobacillus_curvatus_ELA214061__testmultiplegenomes.RAST.CDS.1088
Subsystem: Butirosin and neomycin biosynthesis

1. pyridoxal-5'-phosphate phosphohydrolase, EC 3.1.3.74
   H2O + Pyridoxal phosphate -> Phosphate + Pyridoxal  (cytosol_0)
   Genes: Latilactobacillus_curvatus_ELA214061__testmultiplegenomes.RAST.CDS.391
2. ATP:pyridoxal 5'-phosphotransferase, EC 2.7.1.35
   Pyridoxal + ATP -> H+ + ADP + Pyridoxal phosphate  (cytosol_0)
   Genes: unknown gene
Subsystem: Vitamin B6 metabolism

1. Farnesyl diphosphate Isopentenyl diphosphate farnesyl cistransferase, EC 2.5.1.-
   Isopentenyldiphosphate + Farnesyldiphosphate -> PPi + H+ + trans,trans,cis-Geranylgeranyl diphosphate  (cytosol_0)
   Genes: Latilactobacillus_curvatus_ELA214061__testmultiplegenomes.RAST.CDS.242
Subsystem: rubber biosynthesis

1. Phosphoenolpyruvate:glycerone phosphotransferase, EC 2.7.1.121
   Phosphoenolpyruvate + Glycerone <-> Pyruvate + Glycerone-phosphate  (cytosol_0)
   Genes: Latilactobacillus_curvatus_ELA214061__testmultiplegenomes.RAST.CDS.1337 or Latilactobacillus_curvatus_ELA214061__testmultiplegenomes.RAST.CDS.454 or Latilactobacillus_curvatus_ELA214061__testmultiplegenomes.RAST.CDS.454 or Latilactobacillus_curvatus_ELA214061__testmultiplegenomes.RAST.CDS.453 or Latilactobacillus_curvatus_ELA214061__testmultiplegenomes.RAST.CDS.452
Subsystem: glycerol degradation V

1. rxn11040, EC 1.1.1.343, 1.1.1.44
   NAD + 6-Phospho-D-gluconate -> NADH + CO2 + D-Ribulose5-phosphate  (cytosol_0)
   Genes: Latilactobacillus_curvatus_ELA214061__testmultiplegenomes.RAST.CDS.770 or Latilactobacillus_curvatus_ELA214061__testmultiplegenomes.RAST.CDS.526
Subsystem: heterolactic fermentation

1. alanine racemase, EC 5.1.1.1
   L-Alanine <-> D-Alanine  (cytosol_0)
   Genes: Latilactobacillus_curvatus_ELA214061__testmultiplegenomes.RAST.CDS.486 or Latilactobacillus_curvatus_ELA214061__testmultiplegenomes.RAST.CDS.763
2. D-AlanineD-Alanine ligase (ADP-forming), EC 6.3.2.4
   ATP + 2 D-Alanine -> ADP + Phosphate + H+ + Ala-Ala  (cytosol_0)
   Genes: Latilactobacillus_curvatus_ELA214061__testmultiplegenomes.RAST.CDS.1860
Subsystem: D-Alanine metabolism

1. 2-Oxo-4-methyl-3-carboxypentanoate decarboxylation
   H+ + 2-isopropyl-3-oxosuccinate -> CO2 + 4MOP  (cytosol_0)
   Genes: unknown gene
2. pyruvate 2 oxobutanoate acetaldehydetransferase decarboxylating, EC 2.2.1.6
   Pyruvate + H+ + 2-Oxobutyrate -> CO2 + 2-Aceto-2-hydroxybutanoate  (cytosol_0)
   Genes: Latilactobacillus_curvatus_ELA214061__testmultiplegenomes.RAST.CDS.680
Subsystem: Valine, leucine and isoleucine biosynthesis

1. rxn02989
   2-Amino-3-carboxymuconate semialdehyde -> H2O + Quinolinate  (cytosol_0)
   Genes: unknown gene
Subsystem: Tryptophan metabolism

1. geranylgeranyl diphosphate isopentenyl diphosphate transtransferase, EC 2.5.1.81
   Isopentenyldiphosphate + Geranylgeranyl diphosphate -> PPi + H+ + pendp  (cytosol_0)
   Genes: Latilactobacillus_curvatus_ELA214061__testmultiplegenomes.RAST.CDS.393 or Latilactobacillus_curvatus_ELA214061__testmultiplegenomes.RAST.CDS.392
Subsystem: ophiobolin F biosynthesis

1. adenosine 3 5 bisphosphate sulfite oxidized thioredoxin oxidoreductase 3 phosphoadenosine 5 phosphosulfate forming, EC 1.8.4.8
   3-phosphoadenylylsulfate + trdrd -> Adenosine 3-5-bisphosphate + H+ + Sulfite + trdox  (cytosol_0)
   Genes: Latilactobacillus_curvatus_ELA214061__testmultiplegenomes.RAST.CDS.364 or Latilactobacillus_curvatus_ELA214061__testmultiplegenomes.RAST.CDS.1292 or Latilactobacillus_curvatus_ELA214061__testmultiplegenomes.RAST.CDS.1818
Subsystem: Sulfur metabolism

1. UDP N acetyl D glucosamine undecaprenyl phosphate N acetyl D glucosamine phosphotransferase, EC 2.7.8.33
   UDP-N-acetylglucosamine + Undecaprenylphosphate <-> UMP + Undecaprenyl diphospho N-acetyl-glucosamine  (cytosol_0)
   Genes: Latilactobacillus_curvatus_ELA214061__testmultiplegenomes.RAST.CDS.959
Subsystem: enterobacterial common antigen biosynthesis

1. acetyl CoA propanoyl CoA 2 C acetyltransferase, EC 2.3.1.16, 2.3.1.9
   Acetyl-CoA + Propionyl-CoA <-> CoA + 2-Methylacetoacetyl-CoA  (cytosol_0)
   Genes: Latilactobacillus_curvatus_ELA214061__testmultiplegenomes.RAST.CDS.1357
Subsystem: Valine, leucine and isoleucine degradation

1. 4-Carboxymuconolactone carboxy-lyase, EC 4.1.1.44
   H+ + 4-Carboxymuconolactone -> CO2 + 3-oxoadipate-enol-lactone  (cytosol_0)
   Genes: Latilactobacillus_curvatus_ELA214061__testmultiplegenomes.RAST.CDS.302
Subsystem: Benzoate degradation

1. acyl-[acyl-carrier-protein] synthetase  (n-C10:0), EC 6.2.1.20
   ATP + Decanoate + ACP -> PPi + AMP + H+ + Decanoyl-ACP  (cytosol_0)
   Genes: Latilactobacillus_curvatus_ELA214061__testmultiplegenomes.RAST.CDS.129
Subsystem: 9-decynoate biosynthesis

1. thiamin phosphate synthase, EC 2.5.1.3
   2 H+ + 4-Amino-2-methyl-5-diphosphomethylpyrimidine + (2R,5Z)-4-methyl-5-[2-(phosphonatooxy)ethylidene]-2,5-dihydro-1,3-thiazole-2-carboxylate -> CO2 + PPi + Thiamine phosphate  (cytosol_0)
   Genes: Latilactobacillus_curvatus_ELA214061__testmultiplegenomes.RAST.CDS.1579
Subsystem: thiamine diphosphate biosynthesis I (E. coli)

1. RXN-8243
   H2O2 + 2-Oxo-6-aminocaproate -> H2O + CO2 + 5-Aminopentanoate  (cytosol_0)
   Genes: unknown gene
Subsystem: L-lysine degradation VII

1. pyruvate:NAD+ 2-oxidoreductase (CoA-acetylating), EC 1.2.1.-, 1.2.1.M10, 1.2.4.1
   NAD + CoA + Pyruvate -> NADH + CO2 + Acetyl-CoA  (cytosol_0)
   Genes: Latilactobacillus_curvatus_ELA214061__testmultiplegenomes.RAST.CDS.919 or Latilactobacillus_curvatus_ELA214061__testmultiplegenomes.RAST.CDS.918 or Latilactobacillus_curvatus_ELA214061__testmultiplegenomes.RAST.CDS.916 or Latilactobacillus_curvatus_ELA214061__testmultiplegenomes.RAST.CDS.917
Subsystem: pyruvate fermentation to acetate and lactate I

1. Fe2 plus NAD plus oxidoreductase, EC 1.16.1.7
   2 Fe2+ + NAD + H+ <-> 2 fe3 + NADH  (cytosol_0)
   Genes: unknown gene
Subsystem: iron reduction and absorption

1. Choline sulfate sulfohydrolase, EC 3.1.6.6
   Choline sulfate + H2O -> Sulfate + Choline + H+  (cytosol_0)
   Genes: unknown gene
Subsystem: choline-O-sulfate degradation

1. 1,4-dihydroxy-2-naphthoate octaprenyltransferase, EC 2.5.1.74
   1-4-Dihydroxy-2-naphthoate + Farnesylfarnesylgeraniol -> PPi + 2-Demethylmenaquinol 8 + CO2  (cytosol_0)
   Genes: unknown gene
2. S-adenosylmethione:2-demthylmenaquinole methyltransferase (menaquinone 8), EC 2.1.1.163
   S-Adenosyl-L-methionine + 2-Demethylmenaquinol 8 -> Menaquinol 8 + H+ + S-Adenosyl-homocysteine  (cytosol_0)
   Genes: unknown gene
Subsystem: superpathway of chorismate metabolism

1. heptosyltransferase I (LPS core synthesis), EC 2.4.-.-
   ADP-L-glycero-D-manno-heptose + 3 H+ + kdo2-lipid a -> heptosyl-kdo2-lipidA + ADP  (cytosol_0)
   Genes: unknown gene
2. heptosyltransferase II (LPS core synthesis), EC 2.-.-.-
   heptosyl-kdo2-lipidA + ADP-L-glycero-D-manno-heptose -> heptosyl-heptosyl-kdo2-lipidA + ADP  (cytosol_0)
   Genes: unknown gene
Subsystem: Lipid A-core biosynthesis (E. coli K-12)

1. 6-Carboxyhyxanoate:CoA ligase (AMP-forming), EC 6.2.1.14
   Pimelate + CoA + ATP -> AMP + H+ + Pimeloyl-CoA + PPi  (cytosol_0)
   Genes: unknown gene
Subsystem: Biotin metabolism